One subsystem of Automatically generated model for Zebrafish-Brain-het - Zebrafish-Brain-het (SimonLammmm/ad-pd-retinoid), a genome-scale metabolic model of an organism or community that the file does not name: 3 reactions.
The model file names no subsystems; reactions are grouped by the subsystem or pathway that their identifiers have in BiGG, VMH, KEGG or MetaCyc, so a group may be only a fragment of its pathway.

1. Transport water, golgi
   H2O [cytoplasm] <=> H2O [Golgi apparatus lumen]

2. phosphatidylcholine scramblase
   Phosphatidylcholine [cytoplasm] <=> Phosphatidylcholine [Golgi apparatus lumen]

3. phosphatidylethanolamine scramblase
   Phosphatidylethanolamine [cytoplasm] <=> Phosphatidylethanolamine [Golgi apparatus lumen]

Subsystem: Transport, Golgi Apparatus